One subsystem of GCA_025147325.1 (dienerlab/2026_strain_course), a genome-scale metabolic model of an organism or community that the file does not name: 71 reactions and 16 genes.

1. ATP:D-glucose 6-phosphotransferase, EC 2.7.1.1, 2.7.1.2
   D-Glucose + ATP -> H+ + ADP + D-glucose-6-phosphate  (cytosol)
   Genes: CP102262_1_1061

2. D-glucose-6-phosphate aldose-ketose-isomerase, EC 5.3.1.9
   D-glucose-6-phosphate <-> D-fructose-6-phosphate  (cytosol)
   Genes: CP102262_1_3397 or CP102262_1_633 or CP102262_1_65

3. D-Fructose 6-phosphate:D-glyceraldehyde-3-phosphate glycolaldehyde transferase, EC 2.2.1.1
   D-fructose-6-phosphate + Glyceraldehyde3-phosphate <-> D-Xylulose5-phosphate + D-Erythrose4-phosphate  (cytosol)
   Genes: CP102262_1_1648

4. D-Ribulose-5-phosphate 3-epimerase, EC 5.1.3.1
   D-Ribulose5-phosphate <-> D-Xylulose5-phosphate  (cytosol)
   Genes: CP102262_1_1277

5. Sedoheptulose-7-phosphate:D-glyceraldehyde-3-phosphate glycolaldehyde transferase, EC 2.2.1.1
   Glyceraldehyde3-phosphate + Sedoheptulose7-phosphate <-> ribose-5-phosphate + D-Xylulose5-phosphate  (cytosol)
   Genes: CP102262_1_1648

6. D-ribose-5-phosphate aldose-ketose-isomerase, EC 5.3.1.6
   ribose-5-phosphate <-> D-Ribulose5-phosphate  (cytosol)

7. D-ribose-5-phosphate aldose-ketose-isomerase, EC 5.3.1.6
   alpha-D-Ribose 5-phosphate <-> D-Ribulose5-phosphate  (cytosol)

8. sedoheptulose-7-phosphate:D-glyceraldehyde-3-phosphate glycolaldehydetransferase, EC 2.2.1.1
   ribose-5-phosphate + Aminofructose 6-phosphate <-> Sedoheptulose7-phosphate + Iminoerythrose 4-phosphate  (cytosol)
   Genes: CP102262_1_1648

9. sedoheptulose-7-phosphate:D-glyceraldehyde-3-phosphate glyceronetransferase, EC 2.2.1.2
   Glyceraldehyde3-phosphate + Sedoheptulose7-phosphate <-> D-fructose-6-phosphate + D-Erythrose4-phosphate  (cytosol)
   Genes: CP102262_1_1514

10. beta-D-Glucose 6-phosphate ketol-isomerase, EC 5.3.1.9
   beta-D-Glucose 6-phosphate <-> D-fructose-6-phosphate  (cytosol)
   Genes: CP102262_1_3397 or CP102262_1_633 or CP102262_1_65

11. beta-D-Fructose 6-phosphate:D-glyceraldehyde-3-phosphate glycolaldehyde transferase, EC 2.2.1.1
   Glyceraldehyde3-phosphate + 6-O-phosphonato-beta-D-fructofuranose <-> D-Xylulose5-phosphate + D-Erythrose4-phosphate  (cytosol)
   Genes: CP102262_1_1648

12. D-xylulose-5-phosphate:thiamin diphosphate glycolaldehydetransferase, EC 2.2.1.1
   TPP + D-Xylulose5-phosphate <-> Glyceraldehyde3-phosphate + 2-(1,2-Dihydroxyethyl)-TPP  (cytosol)
   Genes: CP102262_1_1648

13. D-Glyceraldehyde-3-phosphate:NAD+ oxidoreductase(phosphorylating), EC 1.2.1.12
   Phosphate + NAD + Glyceraldehyde3-phosphate <-> H+ + NADH + 1,3-Bisphospho-D-glycerate  (cytosol)
   Genes: CP102262_1_1346

14. ATP:3-phospho-D-glycerate 1-phosphotransferase, EC 2.7.2.3
   ATP + 3-Phosphoglycerate <-> ADP + 1,3-Bisphospho-D-glycerate  (cytosol)
   Genes: CP102262_1_1491

15. 3-phospho-D-glycerate 1,2-phosphomutase, EC 5.4.2.11
   H+ + 1,3-Bisphospho-D-glycerate -> DPG  (cytosol)
   Genes: CP102262_1_3056

16. 2,3-bisphospho-D-glycerate 2-phosphohydrolase, EC 5.4.2.11
   H2O + DPG -> 2 H+ + Phosphate + 3-Phosphoglycerate  (cytosol)
   Genes: CP102262_1_3056

17. 2-Phospho-D-glycerate 2,3-phosphomutase, EC 5.4.2.12
   2-Phospho-D-glycerate <-> 3-Phosphoglycerate  (cytosol)
   Genes: CP102262_1_250 or CP102262_1_3056 or CP102262_1_824

18. Sedoheptulose-7-phosphate:D-glyceraldehyde-3-phosphate glycolaldehyde transferase, EC 2.2.1.1
   Glyceraldehyde3-phosphate + Sedoheptulose7-phosphate <-> D-Xylulose5-phosphate + alpha-D-Ribose 5-phosphate  (cytosol)
   Genes: CP102262_1_1648

19. sedoheptulose-7-phosphate:D-glyceraldehyde-3-phosphate glycolaldehydetransferase, EC 2.2.1.1
   Aminofructose 6-phosphate + alpha-D-Ribose 5-phosphate <-> Sedoheptulose7-phosphate + Iminoerythrose 4-phosphate  (cytosol)
   Genes: CP102262_1_1648

20. D-Sedoheptulose-7-phosphate:thiamin diphosphate glycolaldehydetransferase, EC 2.2.1.1
   TPP + Sedoheptulose7-phosphate <-> ribose-5-phosphate + 2-(1,2-Dihydroxyethyl)-TPP  (cytosol)
   Genes: CP102262_1_1648

21. D-Sedoheptulose-7-phosphate:thiamin diphosphate glycolaldehydetransferase, EC 2.2.1.1
   TPP + Sedoheptulose7-phosphate <-> 2-(1,2-Dihydroxyethyl)-TPP + alpha-D-Ribose 5-phosphate  (cytosol)
   Genes: CP102262_1_1648

22. alpha-D-Glucose 6-phosphate ketol-isomerase, EC 5.3.1.9
   D-glucose-6-phosphate <-> beta-D-Glucose 6-phosphate  (cytosol)
   Genes: CP102262_1_3397 or CP102262_1_633 or CP102262_1_65

23. ATP:acetate phosphotransferase, EC 2.7.2.1
   ATP + Acetate <-> ADP + Acetylphosphate  (cytosol)
   Genes: CP102262_1_2229 or CP102262_1_930

24. 2-phospho-D-glycerate hydro-lyase (phosphoenolpyruvate-forming), EC 4.2.1.11
   2-Phospho-D-glycerate <-> H2O + Phosphoenolpyruvate  (cytosol)
   Genes: CP102262_1_2880

25. ATP:pyruvate 2-O-phosphotransferase, EC 2.7.1.40
   H+ + ADP + Phosphoenolpyruvate -> Pyruvate + ATP  (cytosol)
   Genes: CP102262_1_565

26. GTP:pyruvate 2-O-phosphotransferase, EC 2.7.1.40
   H+ + Phosphoenolpyruvate + GDP -> Pyruvate + GTP  (cytosol)
   Genes: CP102262_1_565

27. CTP:pyruvate 2-O-phosphotransferase, EC 2.7.1.40
   H+ + Phosphoenolpyruvate + CDP -> Pyruvate + CTP  (cytosol)
   Genes: CP102262_1_565

28. UTP:pyruvate 2-O-phosphotransferase, EC 2.7.1.40
   H+ + UDP + Phosphoenolpyruvate -> Pyruvate + UTP  (cytosol)
   Genes: CP102262_1_565

29. ITP:pyruvate 2-O-phosphotransferase, EC 2.7.1.40
   H+ + Phosphoenolpyruvate + IDP -> Pyruvate + ITP  (cytosol)
   Genes: CP102262_1_565

30. ITP:D-glucose 6-phosphotransferase, EC 2.7.1.1, 2.7.1.2
   D-Glucose + ITP -> H+ + D-glucose-6-phosphate + IDP  (cytosol)
   Genes: CP102262_1_1061

31. ITP:D-fructose 6-phosphotransferase, EC 2.7.1.1, 2.7.1.2
   D-Fructose + ITP -> H+ + IDP + D-fructose-6-phosphate  (cytosol)
   Genes: CP102262_1_1061

32. ITP:D-mannose 6-phosphotransferase, EC 2.7.1.1, 2.7.1.2
   ITP + D-Mannose -> H+ + IDP + D-mannose-6-phosphate  (cytosol)
   Genes: CP102262_1_1061

33. ITP:D-glucosamine 6-phosphotransferase, EC 2.7.1.1, 2.7.1.2
   ITP + GLUM -> H+ + IDP + D-Glucosamine phosphate  (cytosol)
   Genes: CP102262_1_1061

34. ITP:D-hexose 6-phosphotransferase, EC 2.7.1.1, 2.7.1.2
   ITP + D-Hexose -> IDP + D-Hexose 6-phosphate  (cytosol)
   Genes: CP102262_1_1061

35. ITP:D-hexose 6-phosphotransferase, EC 2.7.1.1, 2.7.1.2
   ITP + Sorbitol -> H+ + IDP + Sorbitol 6-phosphate  (cytosol)
   Genes: CP102262_1_1061

36. ITP:D-glucose 6-phosphotransferase, EC 2.7.1.1, 2.7.1.2
   ITP + ALPHA-D-GLUCOSE -> H+ + IDP + 6-O-phosphonato-alpha-D-glucopyranose  (cytosol)
   Genes: CP102262_1_1061

37. alpha-D-Glucose 6-phosphate ketol-isomerase, EC 5.3.1.9
   6-O-phosphonato-alpha-D-glucopyranose <-> 6-O-phosphonato-beta-D-fructofuranose  (cytosol)
   Genes: CP102262_1_3397 or CP102262_1_633 or CP102262_1_65

38. ITP:D-glucose 6-phosphotransferase, EC 2.7.1.1, 2.7.1.2
   beta-D-Glucose + ITP -> H+ + IDP + beta-D-Glucose 6-phosphate  (cytosol)
   Genes: CP102262_1_1061

39. ITP:D-fructose 6-phosphotransferase, EC 2.7.1.1, 2.7.1.2
   D-Fructose + ITP -> H+ + IDP + 6-O-phosphonato-beta-D-fructofuranose  (cytosol)
   Genes: CP102262_1_1061

40. ITP:D-mannose 6-phosphotransferase, EC 2.7.1.1, 2.7.1.2
   ITP + ALPHA-D-MANNOSE -> H+ + IDP + D-mannose-6-phosphate  (cytosol)
   Genes: CP102262_1_1061

41. ITP:D-mannose 6-phosphotransferase, EC 2.7.1.1, 2.7.1.2
   ITP + beta-D-Mannose -> H+ + IDP + D-mannose-6-phosphate  (cytosol)
   Genes: CP102262_1_1061

42. ITP:D-glucosamine 6-phosphotransferase, EC 2.7.1.1, 2.7.1.2
   ITP + beta-D-Glucosamine -> H+ + IDP + D-Glucosamine phosphate  (cytosol)
   Genes: CP102262_1_1061

43. dATP:pyruvate 2-O-phosphotransferase, EC 2.7.1.40
   H+ + Phosphoenolpyruvate + dADP -> Pyruvate + dATP  (cytosol)
   Genes: CP102262_1_565

44. dATP:D-glucose 6-phosphotransferase, EC 2.7.1.1, 2.7.1.2
   D-Glucose + dATP -> H+ + D-glucose-6-phosphate + dADP  (cytosol)
   Genes: CP102262_1_1061

45. dATP:D-fructose 6-phosphotransferase, EC 2.7.1.1, 2.7.1.2
   D-Fructose + dATP -> H+ + D-fructose-6-phosphate + dADP  (cytosol)
   Genes: CP102262_1_1061

46. dATP:D-mannose 6-phosphotransferase, EC 2.7.1.1, 2.7.1.2
   dATP + D-Mannose -> H+ + dADP + D-mannose-6-phosphate  (cytosol)
   Genes: CP102262_1_1061

47. dATP:D-glucosamine 6-phosphotransferase, EC 2.7.1.1, 2.7.1.2
   dATP + GLUM -> H+ + D-Glucosamine phosphate + dADP  (cytosol)
   Genes: CP102262_1_1061

48. dATP:D-hexose 6-phosphotransferase, EC 2.7.1.1, 2.7.1.2
   dATP + D-Hexose -> dADP + D-Hexose 6-phosphate  (cytosol)
   Genes: CP102262_1_1061

49. dATP:D-hexose 6-phosphotransferase, EC 2.7.1.1, 2.7.1.2
   dATP + Sorbitol -> H+ + dADP + Sorbitol 6-phosphate  (cytosol)
   Genes: CP102262_1_1061

50. dATP:D-glucose 6-phosphotransferase, EC 2.7.1.1, 2.7.1.2
   dATP + ALPHA-D-GLUCOSE -> H+ + dADP + 6-O-phosphonato-alpha-D-glucopyranose  (cytosol)
   Genes: CP102262_1_1061

51. dATP:D-glucose 6-phosphotransferase, EC 2.7.1.1, 2.7.1.2
   beta-D-Glucose + dATP -> H+ + dADP + beta-D-Glucose 6-phosphate  (cytosol)
   Genes: CP102262_1_1061

52. dATP:D-fructose 6-phosphotransferase, EC 2.7.1.1, 2.7.1.2
   D-Fructose + dATP -> H+ + dADP + 6-O-phosphonato-beta-D-fructofuranose  (cytosol)
   Genes: CP102262_1_1061

53. dATP:D-mannose 6-phosphotransferase, EC 2.7.1.1, 2.7.1.2
   dATP + ALPHA-D-MANNOSE -> H+ + dADP + D-mannose-6-phosphate  (cytosol)
   Genes: CP102262_1_1061

54. dATP:D-mannose 6-phosphotransferase, EC 2.7.1.1, 2.7.1.2
   dATP + beta-D-Mannose -> H+ + dADP + D-mannose-6-phosphate  (cytosol)
   Genes: CP102262_1_1061

55. dATP:D-glucosamine 6-phosphotransferase, EC 2.7.1.1, 2.7.1.2
   dATP + beta-D-Glucosamine -> H+ + D-Glucosamine phosphate + dADP  (cytosol)
   Genes: CP102262_1_1061

56. dGTP:pyruvate 2-O-phosphotransferase, EC 2.7.1.40
   H+ + Phosphoenolpyruvate + dGDP -> Pyruvate + dGTP  (cytosol)
   Genes: CP102262_1_565

57. NTP:pyruvate O2-phosphotransferase, EC 2.7.1.40
   H+ + Phosphoenolpyruvate + NDP -> Pyruvate + NTP  (cytosol)
   Genes: CP102262_1_565

58. ATP:D-fructose 6-phosphotransferase, EC 2.7.1.1, 2.7.1.2
   ATP + D-Fructose -> H+ + ADP + D-fructose-6-phosphate  (cytosol)
   Genes: CP102262_1_1061

59. ATP:D-mannose 6-phosphotransferase, EC 2.7.1.1, 2.7.1.2
   ATP + D-Mannose -> H+ + ADP + D-mannose-6-phosphate  (cytosol)
   Genes: CP102262_1_1061

60. ATP:beta-D-glucose 6-phosphotransferase, EC 2.7.1.1, 2.7.1.2
   beta-D-Glucose + ATP -> H+ + ADP + beta-D-Glucose 6-phosphate  (cytosol)
   Genes: CP102262_1_1061

61. ATP:D-glucosamine 6-phosphotransferase, EC 2.7.1.1, 2.7.1.2
   ATP + GLUM -> H+ + ADP + D-Glucosamine phosphate  (cytosol)
   Genes: CP102262_1_1061

62. ATP:D-hexose 6-phosphotransferase, EC 2.7.1.1, 2.7.1.2
   ATP + D-Hexose -> ADP + D-Hexose 6-phosphate  (cytosol)
   Genes: CP102262_1_1061

63. ATP:D-hexose 6-phosphotransferase, EC 2.7.1.1, 2.7.1.2
   ATP + Sorbitol -> H+ + ADP + Sorbitol 6-phosphate  (cytosol)
   Genes: CP102262_1_1061

64. 3-Phospho-D-erythronate hydro-lyase, EC 4.2.1.11
   3-Phospho-D-erythronate <-> H2O + Phosphoenol-4-deoxy-3-tetrulosonate  (cytosol)
   Genes: CP102262_1_2880

65. ATP:D-fructose 6-phosphotransferase, EC 2.7.1.1, 2.7.1.2
   ATP + D-Fructose -> H+ + ADP + 6-O-phosphonato-beta-D-fructofuranose  (cytosol)
   Genes: CP102262_1_1061

66. ATP:D-mannose 6-phosphotransferase, EC 2.7.1.1, 2.7.1.2
   ATP + ALPHA-D-MANNOSE -> H+ + ADP + D-mannose-6-phosphate  (cytosol)
   Genes: CP102262_1_1061

67. ATP:D-mannose 6-phosphotransferase, EC 2.7.1.1, 2.7.1.2
   ATP + beta-D-Mannose -> H+ + ADP + D-mannose-6-phosphate  (cytosol)
   Genes: CP102262_1_1061

68. ATP:alpha-D-glucose 6-phosphotransferase, EC 2.7.1.1, 2.7.1.2
   ATP + ALPHA-D-GLUCOSE -> H+ + ADP + 6-O-phosphonato-alpha-D-glucopyranose  (cytosol)
   Genes: CP102262_1_1061

69. ATP:D-glucosamine 6-phosphotransferase, EC 2.7.1.1, 2.7.1.2
   ATP + beta-D-Glucosamine -> H+ + ADP + D-Glucosamine phosphate  (cytosol)
   Genes: CP102262_1_1061

70. ATP:D-fructose 6-phosphotransferase, EC 2.7.1.1, 2.7.1.2
   ATP + FRUCTOSE -> H+ + ADP + 6-O-phosphonato-beta-D-fructofuranose  (cytosol)
   Genes: CP102262_1_1061

71. Ribulose Phosphate 3 Epimerase, EC 5.1.3.1
   L-ribulose-5-phosphate <-> L-Xylulose 5-phosphate  (cytosol)
   Genes: CP102262_1_1277

Subsystem: BIFIDOSHUNT2